Microbial metabolism in diverse environments - Rubrobacter marinus (part 2 of 2)
KEGG pathway rmar01120
Organism: Rubrobacter marinus (Prokaryotes > Bacteria > Actinomycetota > Rubrobacter)
Derived from the reference map by orthology, which does not show that the pathway is active here.

Further reactions
- Enolpyruvoyl-2-diphospho-5'-guanosine + 7,8-Didemethyl-8-hydroxy-5-deazariboflavin <=> Dehydro coenzyme F420-0. Enolpyruvoyl-2-diphospho-5'-guanosine + 7,8-Didemethyl-8-hydroxy-5-deazariboflavin <=> GMP + Dehydro coenzyme F420-0 (R12648, EC 2.7.8.28). Catalysed by LPPG:FO 2-phospho-L-lactate transferase: GBA65_08890.
- Pyruvate <=> Acetyl-CoA. Pyruvate + CoA + NAD+ <=> Acetyl-CoA + CO2 + NADH + H+ (R00209, EC 1.2.1.104). Catalysed by pyruvate dehydrogenase E1 component subunit alpha: GBA65_04740; pyruvate dehydrogenase E1 component subunit beta: GBA65_04745; pyruvate dehydrogenase E1 component: GBA65_15395; dihydrolipoyl dehydrogenase: GBA65_18640; pyruvate dehydrogenase E2 component (dihydrolipoyllysine-residue acetyltransferase): GBA65_04755, GBA65_08460, GBA65_16135, GBA65_16755.
- Pyruvate + Succinate semialdehyde <=> 2,4-Dihydroxyhept-2-enedioate. Succinate semialdehyde + Pyruvate <=> 2,4-Dihydroxyhept-2-enedioate (R01647, EC 4.1.2.52). Catalysed by 4-hydroxy-2-oxoheptanedioate aldolase: GBA65_08690, GBA65_17585.
- Succinate semialdehyde <=> Succinate. Succinate semialdehyde + NAD+ + H2O <=> Succinate + NADH + H+ (R00713, EC 1.2.1.16). Catalysed by succinate-semialdehyde dehydrogenase / glutarate-semialdehyde dehydrogenase: GBA65_00375, GBA65_04075, GBA65_06305, GBA65_09750, GBA65_09805.
- Succinate semialdehyde <=> Succinate. Succinate semialdehyde + NADP+ + H2O <=> Succinate + NADPH + H+ (R00714, EC 1.2.1.16, 1.2.1.79). Catalysed by succinate-semialdehyde dehydrogenase / glutarate-semialdehyde dehydrogenase: GBA65_00375, GBA65_04075, GBA65_06305, GBA65_09750, GBA65_09805.
- (S)-3-Hydroxybutanoyl-CoA <=> Acetoacetyl-CoA. (S)-3-Hydroxybutanoyl-CoA + NADP+ <=> Acetoacetyl-CoA + NADPH + H+ (R01976, EC 1.1.1.157). Catalysed by 3-hydroxybutyryl-CoA dehydrogenase: GBA65_09725.
- 2-Hydroxymuconate semialdehyde <=> 3-Carboxy-2-hydroxymuconate semialdehyde. 2-Hydroxymuconate semialdehyde + CO2 <=> 3-Carboxy-2-hydroxymuconate semialdehyde (R02763, EC 4.1.1.-). Catalysed by HCOMODA/2-hydroxy-3-carboxy-muconic semialdehyde decarboxylase: GBA65_17360.
- L-Glutamate <=> L-Glutamine. 2 L-Glutamate + 2 Oxidized ferredoxin <=> L-Glutamine + 2-Oxoglutarate + 2 Reduced ferredoxin + 2 H+ (R00021, EC 1.4.7.1). Catalysed by glutamate synthase (ferredoxin): gltB (GBA65_19995).
- L-Glutamate <=> L-Glutamine. 2 L-Glutamate + NADP+ <=> L-Glutamine + 2-Oxoglutarate + NADPH + H+ (R00114, EC 1.4.1.13). Catalysed by glutamate synthase (NADPH) small chain: gltD.
- L-Glutamate <=> 2-Oxoglutarate. L-Glutamate + NAD+ + H2O <=> 2-Oxoglutarate + Ammonia + NADH + H+ (R00243, EC 1.4.1.3). Catalysed by glutamate dehydrogenase (NAD(P)+): GBA65_03935.
- 2-Oxoglutarate <=> Succinyl-CoA. 2-Oxoglutarate + CoA + NAD+ <=> Succinyl-CoA + CO2 + NADH + H+ (R08549, EC 1.2.1.105). Catalysed by 2-oxoglutarate dehydrogenase E1 component: GBA65_18400; dihydrolipoyl dehydrogenase: GBA65_18640; 2-oxoglutarate dehydrogenase E2 component (dihydrolipoamide succinyltransferase): odhB (GBA65_18395).
- 4-Aminobutanoate <=> Succinate semialdehyde. 4-Aminobutanoate + 2-Oxoglutarate <=> Succinate semialdehyde + L-Glutamate (R01648, EC 2.6.1.19). Catalysed by 4-aminobutyrate aminotransferase: GBA65_00670; 4-aminobutyrate aminotransferase / (S)-3-amino-2-methylpropionate transaminase / 5-aminovalerate transaminase: gabT.
- L-Glutamate <=> L-Glutamyl-tRNA(Glu). tRNA(Glu) + L-Glutamate + ATP <=> L-Glutamyl-tRNA(Glu) + Diphosphate + AMP (R05578, EC 6.1.1.17). Catalysed by glutamyl-tRNA synthetase: GBA65_04510.
- L-Glutamyl-tRNA(Glu) <=> (S)-4-Amino-5-oxopentanoate. L-Glutamyl-tRNA(Glu) + NADPH + H+ <=> (S)-4-Amino-5-oxopentanoate + tRNA(Glu) + NADP+ (R04109, EC 1.2.1.70). Catalysed by glutamyl-tRNA reductase: GBA65_06770.
- (S)-4-Amino-5-oxopentanoate <=> 5-Aminolevulinate. 5-Aminolevulinate <=> (S)-4-Amino-5-oxopentanoate (R02272, EC 5.4.3.8). Catalysed by glutamate-1-semialdehyde 2,1-aminomutase: hemL (GBA65_06790).
- 5-Aminolevulinate <=> Porphobilinogen. 2 5-Aminolevulinate <=> Porphobilinogen + 2 H2O (R00036, EC 4.2.1.24). Catalysed by porphobilinogen synthase: hemB (GBA65_06785).
- Porphobilinogen <=> Hydroxymethylbilane. 4 Porphobilinogen + H2O <=> Hydroxymethylbilane + 4 Ammonia (R00084, EC 2.5.1.61). Catalysed by hydroxymethylbilane synthase: hemC (GBA65_06775).
- Hydroxymethylbilane <=> Uroporphyrinogen III. Hydroxymethylbilane <=> Uroporphyrinogen III + H2O (R03165, EC 4.2.1.75). Catalysed by uroporphyrinogen III methyltransferase / synthase: cobA (GBA65_06780).
- Uroporphyrinogen III <=> Precorrin 2. 2 S-Adenosyl-L-methionine + Uroporphyrinogen III <=> 2 S-Adenosyl-L-homocysteine + Precorrin 2 (R03194, EC 2.1.1.107). Catalysed by uroporphyrinogen III methyltransferase / synthase: cobA.
- Isocitrate <=> Glyoxylate. Isocitrate <=> Succinate + Glyoxylate (R00479, EC 4.1.3.1). Catalysed by isocitrate/methylisocitrate lyase: aceA (GBA65_06230).
- Isocitrate <=> 2-Oxoglutarate. Isocitrate + NAD+ <=> 2-Oxoglutarate + CO2 + NADH + H+ (R00709, EC 1.1.1.41). Catalysed by isocitrate dehydrogenase (NAD+): GBA65_06205.
- 3-Phospho-D-glycerate <=> 3-Phosphonooxypyruvate. 3-Phospho-D-glycerate + NAD+ <=> 3-Phosphonooxypyruvate + NADH + H+ (R01513, EC 1.1.1.95). Catalysed by D-3-phosphoglycerate dehydrogenase / 2-oxoglutarate reductase: GBA65_14075, GBA65_18085.
- D-Fructose 6-phosphate <=> D-Fructose 1,6-bisphosphate. Diphosphate + D-Fructose 6-phosphate <=> Orthophosphate + D-Fructose 1,6-bisphosphate (R00764, EC 2.7.1.90). Catalysed by ATP-dependent phosphofructokinase / diphosphate-dependent phosphofructokinase: GBA65_06120.
- D-Ribose 5-phosphate <=> 5-Phospho-alpha-D-ribose 1-diphosphate. ATP + D-Ribose 5-phosphate <=> AMP + 5-Phospho-alpha-D-ribose 1-diphosphate (R01049, EC 2.7.6.1). Catalysed by ribose-phosphate pyrophosphokinase: prs (GBA65_13765).
- Delta1-Piperideine-2-carboxylate <=> L-Pipecolate. L-Pipecolate + NAD+ <=> Delta1-Piperideine-2-carboxylate + NADH + H+ (R02201, EC 1.5.1.1). Catalysed by 1-piperideine-2-carboxylate/1-pyrroline-2-carboxylate reductase [NAD(P)H]: GBA65_08750.
- Hydrogen sulfide + O-Acetyl-L-serine <=> Acetate + L-Cysteine. O-Acetyl-L-serine + Hydrogen sulfide <=> L-Cysteine + Acetate (R00897, EC 2.5.1.47). Catalysed by cysteine synthase: GBA65_18140.
- L-Serine <=> 5,10-Methylenetetrahydromethanopterin. L-Serine + 5,6,7,8-Tetrahydromethanopterin <=> 5,10-Methylenetetrahydromethanopterin + Glycine + H2O (R09099, EC 2.1.2.1). Catalysed by glycine hydroxymethyltransferase: GBA65_09445.
- 2-Phospho-D-glycerate <=> 3-Phospho-D-glycerate (R01518, EC 5.4.2.11, 5.4.2.12). Catalysed by 2,3-bisphosphoglycerate-dependent phosphoglycerate mutase: GBA65_11890; 2,3-bisphosphoglycerate-independent phosphoglycerate mutase: GBA65_03790.
- alpha-D-Glucose 6-phosphate <=> beta-D-Fructose 6-phosphate (R02740, EC 5.3.1.9). Catalysed by glucose-6-phosphate isomerase: GBA65_18870.
- Benzene-1,2,4-triol <=> 2-Maleylacetate. Benzene-1,2,4-triol + Oxygen <=> 2-Maleylacetate (R03891, EC 1.13.11.37). Catalysed by hydroxyquinol 1,2-dioxygenase: GBA65_09705.
- Benzene-1,2,4-triol <=> 3-Hydroxy-cis,cis-muconate. Benzene-1,2,4-triol + Oxygen <=> 3-Hydroxy-cis,cis-muconate (R04061, EC 1.13.11.37). Catalysed by hydroxyquinol 1,2-dioxygenase: GBA65_09705.
- 3,4-Dihydroxybenzoate <=> 3-Carboxy-cis,cis-muconate. 3,4-Dihydroxybenzoate + Oxygen <=> 3-Carboxy-cis,cis-muconate (R01631, EC 1.13.11.3). Catalysed by protocatechuate 3,4-dioxygenase, beta subunit: pcaH (GBA65_08505).
- Formate <=> CO2. Formate + NAD+ <=> H+ + CO2 + NADH (R00519, EC 1.17.1.9). Catalysed by formate dehydrogenase major subunit: GBA65_20165; formate dehydrogenase iron-sulfur subunit: GBA65_20155.
- 2,3-Dihydroxytoluene <=> 2-Hydroxy-6-keto-2,4-heptadienoate. 2,3-Dihydroxytoluene + Oxygen <=> 2-Hydroxy-6-keto-2,4-heptadienoate (R04089, EC 1.13.11.2). Catalysed by catechol 2,3-dioxygenase: GBA65_17515; catechol 2,3-dioxygenase: GBA65_11245, GBA65_15350.
- (2R,3S)-2,3-Dimethylmalate <=> Pyruvate. (2R,3S)-2,3-Dimethylmalate <=> Propanoate + Pyruvate (R01355, EC 4.1.3.32). Catalysed by 2,3-dimethylmalate lyase: GBA65_08220.
- Formaldehyde <=> Formate. Formaldehyde + NAD+ + H2O <=> Formate + NADH + H+ (R00604, EC 1.2.1.46). Catalysed by glutathione-independent formaldehyde dehydrogenase: GBA65_10515, fdhA (GBA65_20175).
- Formaldehyde <=> Formate. 2 Formaldehyde + H2O <=> Formate + Methanol (R00614, EC 1.2.98.1). Catalysed by formaldehyde dismutase / methanol dehydrogenase: mdo (GBA65_20385).
- S-(Hydroxymethyl)glutathione <=> S-Formylglutathione. S-(Hydroxymethyl)glutathione + NAD+ <=> S-Formylglutathione + NADH + H+ (R06983, EC 1.1.1.284). Catalysed by S-(hydroxymethyl)glutathione dehydrogenase / alcohol dehydrogenase: GBA65_06005.
- S-Formylglutathione <=> Formate. S-Formylglutathione + H2O <=> Formate + Glutathione (R00527, EC 3.1.2.12). Catalysed by S-formylglutathione hydrolase: fghA (GBA65_06000).
- D-Gluconic acid <=> 6-Phospho-D-gluconate. ATP + D-Gluconic acid <=> ADP + 6-Phospho-D-gluconate (R01737, EC 2.7.1.12). Catalysed by gluconokinase: GBA65_09265.
- D-Gluconic acid <=> 2-Keto-D-gluconic acid. D-Gluconic acid + FAD <=> 2-Keto-D-gluconic acid + FADH2 (R01741, EC 1.1.99.3). Catalysed by gluconate 2-dehydrogenase gamma chain: GBA65_08085.
- 3-Hydroxypimeloyl-CoA <=> 3-Oxopimeloyl-CoA. 3-Hydroxypimeloyl-CoA + NAD+ <=> 3-Oxopimeloyl-CoA + NADH + H+ (R05305, EC 1.1.1.35). Catalysed by 3-hydroxyacyl-CoA dehydrogenase: GBA65_06270.
- 3-Oxopimeloyl-CoA <=> Glutaryl-CoA. 3-Oxopimeloyl-CoA + CoA <=> Glutaryl-CoA + Acetyl-CoA (R05586, EC 2.3.1.16). Catalysed by acetyl-CoA acyltransferase: GBA65_06275, GBA65_15845.
- Urate <=> 5-Hydroxyisourate. Urate + Oxygen + H2O <=> 5-Hydroxyisourate + Hydrogen peroxide (R02106, EC 1.7.3.3). Catalysed by urate oxidase: pucL (GBA65_15320).
- 5-Hydroxyisourate <=> 5-Hydroxy-2-oxo-4-ureido-2,5-dihydro-1H-imidazole-5-carboxylate. 5-Hydroxyisourate + H2O <=> 5-Hydroxy-2-oxo-4-ureido-2,5-dihydro-1H-imidazole-5-carboxylate (R06601, EC 3.5.2.17). Catalysed by 5-hydroxyisourate hydrolase: uraH (GBA65_15315).
- (S)-Allantoin <=> Allantoate. (S)-Allantoin + H2O <=> Allantoate (R02425, EC 3.5.2.5). Catalysed by allantoinase: GBA65_08320, allB (GBA65_15305).
- Urea <=> HCO3- + Ammonia. Urea + 2 H2O <=> HCO3- + 2 Ammonia (R13420, EC 3.5.1.5). Catalysed by urease subunit beta: GBA65_03570; urease subunit gamma: GBA65_03560.
- Ammonia <=> L-Glutamine. ATP + L-Glutamate + Ammonia <=> ADP + Orthophosphate + L-Glutamine (R00253, EC 6.3.1.2). Catalysed by glutamine synthetase: GBA65_12470.
- Allantoate <=> (S)-Ureidoglycine. Allantoate + H2O <=> (S)-Ureidoglycine + Ammonia + CO2 (R02423, EC 3.5.3.9). Catalysed by allantoate deiminase: GBA65_15310, GBA65_17670, GBA65_17995.
- (S)-Allantoin <=> (R)(-)-Allantoin (R03925, EC 5.1.99.3). Catalysed by allantoin racemase: GBA65_18015.
- 1,3,7-Trimethyluric acid <=> 3,6,8-Trimethylallantoin. 1,3,7-Trimethyluric acid + Oxygen + 2 H2O <=> 3,6,8-Trimethylallantoin + CO2 + Hydrogen peroxide (R07981, EC 1.7.3.3). Catalysed by urate oxidase: pucL.
- Acrylic acid <=> Propenoyl-CoA. Acetyl-CoA + Acrylic acid <=> Acetate + Propenoyl-CoA (R05509, EC 2.8.3.12). Catalysed by glutaconate CoA-transferase, subunit A: GBA65_08490, GBA65_17155; glutaconate CoA-transferase, subunit B: GBA65_08495, GBA65_17150.
- Acrylic acid <=> Acrylamide. Acrylic acid + Ammonia <=> Acrylamide + H2O (R05551, EC 3.5.1.4). Catalysed by amidase: GBA65_08565, GBA65_09275.
- Acrylamide <=> Acrylonitrile. Acrylamide <=> Acrylonitrile + H2O (R05379, EC 4.2.1.84). Catalysed by nitrile hydratase subunit alpha: nthA (GBA65_04820).
- 3'-Phosphoadenylyl sulfate <=> Adenylyl sulfate. 3'-Phosphoadenylyl sulfate + H2O <=> Adenylyl sulfate + Orthophosphate (R00508, EC 3.1.3.7). Catalysed by bifunctional oligoribonuclease and PAP phosphatase NrnA: GBA65_10765.
- Anthranilate <=> Anthraniloyl-CoA. ATP + Anthranilate + CoA <=> AMP + Diphosphate + Anthraniloyl-CoA (R00982, EC 6.2.1.32). Catalysed by 2-aminobenzoate-CoA ligase: GBA65_17945.
- Anthraniloyl-CoA <=> 2-Amino-5-oxocyclohex-1-enecarbonyl-CoA. Anthraniloyl-CoA + Oxygen + 2 NADH + 2 H+ <=> 2-Amino-5-oxocyclohex-1-enecarbonyl-CoA + H2O + 2 NAD+ (R03998, EC 1.14.13.40). Catalysed by anthraniloyl-CoA monooxygenase: GBA65_17970.
- Anthraniloyl-CoA <=> 2-Amino-5-oxocyclohex-1-enecarbonyl-CoA. Anthraniloyl-CoA + Oxygen + 2 NADPH + 2 H+ <=> 2-Amino-5-oxocyclohex-1-enecarbonyl-CoA + H2O + 2 NADP+ (R03999, EC 1.14.13.40). Catalysed by anthraniloyl-CoA monooxygenase: GBA65_17970.
- Thiosulfate <=> Sulfite. Thiosulfate + Cyanide ion <=> Sulfite + Thiocyanate (R01931, EC 2.8.1.1). Catalysed by thiosulfate/3-mercaptopyruvate sulfurtransferase: GBA65_05290.
- UDP-glucose <=> UDP-glucuronate. UDP-glucose + H2O + 2 NAD+ <=> UDP-glucuronate + 2 NADH + 2 H+ (R00286, EC 1.1.1.22). Catalysed by UDPglucose 6-dehydrogenase: GBA65_18905.
- Ethanol <=> Acetaldehyde. Ethanol + NAD+ <=> Acetaldehyde + NADH + H+ (R00754, EC 1.1.1.1). Catalysed by S-(hydroxymethyl)glutathione dehydrogenase / alcohol dehydrogenase: GBA65_06005; alcohol dehydrogenase, propanol-preferring: GBA65_07855.
- D-Fructose 1-phosphate <=> Glycerone phosphate. D-Fructose 1-phosphate <=> Glycerone phosphate + D-Glyceraldehyde (R02568, EC 4.1.2.13). Catalysed by fructose-bisphosphate aldolase, class I: GBA65_18460; fructose-bisphosphate aldolase, class II: GBA65_12530; fructose-bisphosphate aldolase, class I: GBA65_18090.
- beta-D-Glucose <=> beta-D-Glucose 6-phosphate. ATP + beta-D-Glucose <=> ADP + beta-D-Glucose 6-phosphate (R01600, EC 2.7.1.2). Catalysed by glucokinase: GBA65_01670, GBA65_13820.
- beta-D-Glucose <=> beta-D-Glucose 6-phosphate. Polyphosphate + beta-D-Glucose <=> Polyphosphate + beta-D-Glucose 6-phosphate (R02187, EC 2.7.1.63). Catalysed by polyphosphate glucokinase: GBA65_12210.
- alpha-D-Glucose <=> alpha-D-Glucose 6-phosphate. ATP + alpha-D-Glucose <=> ADP + alpha-D-Glucose 6-phosphate (R01786, EC 2.7.1.2). Catalysed by glucokinase: GBA65_01670, GBA65_13820.
- alpha-D-Glucose <=> alpha-D-Glucose 6-phosphate. Polyphosphate + alpha-D-Glucose <=> Polyphosphate + alpha-D-Glucose 6-phosphate (R02189, EC 2.7.1.63). Catalysed by polyphosphate glucokinase: GBA65_12210.
- Butanal <=> Butanoyl-CoA. Butanal + CoA + NAD+ <=> Butanoyl-CoA + NADH + H+ (R01172, EC 1.2.1.10). Catalysed by acetaldehyde dehydrogenase: GBA65_17350.
- Benzoyl phosphate <=> Benzoate. Benzoyl phosphate + H2O <=> Benzoate + Orthophosphate (R01421, EC 3.6.1.7). Catalysed by acylphosphatase: GBA65_14360.
- Cholesterol <=> Cholest-4-en-3-one. Cholesterol + Oxygen <=> Cholest-4-en-3-one + Hydrogen peroxide (R01459, EC 1.1.3.6). Catalysed by cholesterol oxidase: GBA65_01725.
- Pyridoxine <=> Pyridoxal. Pyridoxine + NADP+ <=> Pyridoxal + NADPH + H+ (R01708, EC 1.1.1.65). Catalysed by pyridoxine 4-dehydrogenase: GBA65_15345.
- Pyridoxamine <=> Pyridoxal. Pyridoxamine + H2O + Oxygen <=> Pyridoxal + Ammonia + Hydrogen peroxide (R01710, EC 1.4.3.5). Catalysed by pyridoxamine 5'-phosphate oxidase: pdxH (GBA65_16525).
- Pyridoxine <=> Pyridoxal. Pyridoxine + Oxygen <=> Pyridoxal + Hydrogen peroxide (R01711, EC 1.4.3.5). Catalysed by pyridoxamine 5'-phosphate oxidase: pdxH.
- L-Homoserine <=> O-Phospho-L-homoserine. ATP + L-Homoserine <=> ADP + O-Phospho-L-homoserine (R01771, EC 2.7.1.39). Catalysed by homoserine kinase: GBA65_03160.
- O-Phospho-L-homoserine <=> L-Threonine. O-Phospho-L-homoserine + H2O <=> L-Threonine + Orthophosphate (R01466, EC 4.2.3.1). Catalysed by threonine synthase: GBA65_03165.
- L-Homoserine <=> L-Aspartate 4-semialdehyde. L-Homoserine + NAD+ <=> L-Aspartate 4-semialdehyde + NADH + H+ (R01773, EC 1.1.1.3). Catalysed by bifunctional aspartokinase / homoserine dehydrogenase 1: GBA65_12770.
- L-Homoserine <=> L-Aspartate 4-semialdehyde. L-Homoserine + NADP+ <=> L-Aspartate 4-semialdehyde + NADPH + H+ (R01775, EC 1.1.1.3). Catalysed by bifunctional aspartokinase / homoserine dehydrogenase 1: GBA65_12770.
- L-Homoserine <=> O-Succinyl-L-homoserine. Succinyl-CoA + L-Homoserine <=> CoA + O-Succinyl-L-homoserine (R01777, EC 2.3.1.46). Catalysed by homoserine O-acetyltransferase/O-succinyltransferase: GBA65_03545, GBA65_12780, GBA65_19095.
- N-Succinyl-LL-2,6-diaminoheptanedioate <=> LL-2,6-Diaminoheptanedioate. N-Succinyl-LL-2,6-diaminoheptanedioate + H2O <=> Succinate + LL-2,6-Diaminoheptanedioate (R02734, EC 3.5.1.18). Catalysed by succinyl-diaminopimelate desuccinylase: dapE (GBA65_20745).
- meso-2,6-Diaminoheptanedioate <=> L-Lysine. meso-2,6-Diaminoheptanedioate <=> L-Lysine + CO2 (R00451, EC 4.1.1.20). Catalysed by diaminopimelate decarboxylase: GBA65_04130, lysA (GBA65_20720).
- L-Fucose <=> L-Fuculose (R03163, EC 5.3.1.25, 5.3.1.3). Catalysed by L-fucose/D-arabinose isomerase: GBA65_14695.
- L-Fuculose 1-phosphate <=> (S)-Lactaldehyde + Glycerone phosphate. L-Fuculose 1-phosphate <=> Glycerone phosphate + (S)-Lactaldehyde (R02262, EC 4.1.2.17). Catalysed by L-fuculose-phosphate aldolase: GBA65_01595, GBA65_18070.
- D-Allose 6-phosphate <=> D-Allulose 6-phosphate (R09030, EC 5.3.1.6). Catalysed by ribose 5-phosphate isomerase B: rpiB.
- 3-Hydroxy-3-(4-methylpent-3-en-1-yl)glutaryl-CoA <=> 7-Methyl-3-oxo-6-octenoyl-CoA. 3-Hydroxy-3-(4-methylpent-3-en-1-yl)glutaryl-CoA <=> 7-Methyl-3-oxo-6-octenoyl-CoA + Acetate (R08090, EC 4.1.3.4). Catalysed by hydroxymethylglutaryl-CoA lyase: GBA65_06155.
- 7-Methyl-3-oxo-6-octenoyl-CoA <=> 5-Methylhex-4-enoyl-CoA + Acetyl-CoA. 7-Methyl-3-oxo-6-octenoyl-CoA + CoA <=> 5-Methylhex-4-enoyl-CoA + Acetyl-CoA (R08091, EC 2.3.1.16). Catalysed by acetyl-CoA acyltransferase: GBA65_06275, GBA65_15845.
- 5-Methyl-3-oxo-4-hexenoyl-CoA <=> 3-Methylcrotonyl-CoA. 5-Methyl-3-oxo-4-hexenoyl-CoA + CoA <=> 3-Methylcrotonyl-CoA + Acetyl-CoA (R08095, EC 2.3.1.16). Catalysed by acetyl-CoA acyltransferase: GBA65_06275, GBA65_15845.
- 4-Hydroxyphenylglyoxylate <=> 4-Hydroxybenzaldehyde. 4-Hydroxyphenylglyoxylate <=> 4-Hydroxybenzaldehyde + CO2 (R02672, EC 4.1.1.7). Catalysed by benzoylformate decarboxylase: GBA65_08540, GBA65_08835.
- 2,3,4,5-Tetrahydrodipicolinate <=> N-Succinyl-2-L-amino-6-oxoheptanedioate. Succinyl-CoA + 2,3,4,5-Tetrahydrodipicolinate + H2O <=> CoA + N-Succinyl-2-L-amino-6-oxoheptanedioate (R04365, EC 2.3.1.117). Catalysed by 2,3,4,5-tetrahydropyridine-2,6-dicarboxylate N-succinyltransferase: GBA65_20740.
- 3-Sulfocatechol <=> 2-Hydroxymuconate. 3-Sulfocatechol + Oxygen + H2O <=> 2-Hydroxymuconate + Sulfite (R07795, EC 1.13.11.2). Catalysed by catechol 2,3-dioxygenase: GBA65_17515; catechol 2,3-dioxygenase: GBA65_11245, GBA65_15350.
- Ethanol <=> Acetaldehyde. Ethanol + 2 Ferricytochrome c <=> 2 Ferrocytochrome c + Acetaldehyde + 2 H+ (R05198, EC 1.1.2.8). Catalysed by alcohol dehydrogenase (cytochrome c): GBA65_05835.
- 2-Chloroethanol <=> Chloroacetaldehyde. 2-Chloroethanol + 2 Ferricytochrome c <=> Chloroacetaldehyde + 2 Ferrocytochrome c + 2 H+ (R05285, EC 1.1.2.8). Catalysed by alcohol dehydrogenase (cytochrome c): GBA65_05835.
- Chloroacetaldehyde <=> Chloroacetic acid. Chloroacetaldehyde + NAD+ + H2O <=> Chloroacetic acid + NADH + H+ (R05286, EC 1.2.1.3). Catalysed by aldehyde dehydrogenase (NAD+): GBA65_08300.
- Chloroacetic acid <=> Glycolate. Chloroacetic acid + H2O <=> Glycolate + Hydrochloric acid (R05287, EC 3.8.1.2, 3.8.1.3). Catalysed by 2-haloacid dehalogenase: GBA65_02735, GBA65_09295; haloacetate dehalogenase: GBA65_06115.
- trans-3-Chloro-2-propene-1-ol <=> trans-3-Chloroallyl aldehyde. trans-3-Chloro-2-propene-1-ol + NAD+ <=> trans-3-Chloroallyl aldehyde + NADH + H+ (R05233, EC 1.1.1.1). Catalysed by S-(hydroxymethyl)glutathione dehydrogenase / alcohol dehydrogenase: GBA65_06005; alcohol dehydrogenase, propanol-preferring: GBA65_07855.
- trans-3-Chloroallyl aldehyde <=> trans-3-Chloroacrylic acid. trans-3-Chloroallyl aldehyde + H2O <=> trans-3-Chloroacrylic acid + 2 H+ (R05237, EC 1.2.1.3). Catalysed by aldehyde dehydrogenase (NAD+): GBA65_08300.
- cis-3-Chloro-2-propene-1-ol <=> cis-3-Chloroallyl aldehyde. cis-3-Chloro-2-propene-1-ol + NAD+ <=> cis-3-Chloroallyl aldehyde + NADH + H+ (R05234, EC 1.1.1.1). Catalysed by S-(hydroxymethyl)glutathione dehydrogenase / alcohol dehydrogenase: GBA65_06005; alcohol dehydrogenase, propanol-preferring: GBA65_07855.
- cis-3-Chloroallyl aldehyde <=> cis-3-Chloroacrylic acid. cis-3-Chloroallyl aldehyde + H2O <=> cis-3-Chloroacrylic acid + 2 H+ (R05238, EC 1.2.1.3). Catalysed by aldehyde dehydrogenase (NAD+): GBA65_08300.
- 4-Hydroxyphthalate <=> 3-Hydroxybenzoate. 4-Hydroxyphthalate <=> 3-Hydroxybenzoate + CO2 (R05375, EC 4.1.1.55). Catalysed by 4,5-dihydroxyphthalate decarboxylase: GBA65_17485.
- 2,4-Dichlorophenol <=> 3,5-Dichlorocatechol. 2,4-Dichlorophenol + Oxygen + NADPH + H+ <=> 3,5-Dichlorocatechol + NADP+ + H2O (R03997, EC 1.14.13.20). Catalysed by 2,4-dichlorophenol 6-monooxygenase: GBA65_09710.
- 3-Vinylcatechol <=> 2-Hydroxy-6-oxoocta-2,4,7-trienoate. 3-Vinylcatechol + Oxygen <=> 2-Hydroxy-6-oxoocta-2,4,7-trienoate (R05404, EC 1.13.11.2). Catalysed by catechol 2,3-dioxygenase: GBA65_17515; catechol 2,3-dioxygenase: GBA65_11245, GBA65_15350.
- 2-Hydroxy-6-oxoocta-2,4,7-trienoate <=> 2-Hydroxy-2,4-pentadienoate + Acrylic acid. 2-Hydroxy-6-oxoocta-2,4,7-trienoate + H2O <=> 2-Hydroxy-2,4-pentadienoate + Acrylic acid (R05362, EC 3.7.1.9). Catalysed by 2-hydroxymuconate-semialdehyde hydrolase: GBA65_17525.
- Benzoylacetyl-CoA <=> Benzoyl-CoA. Benzoylacetyl-CoA + CoA <=> Benzoyl-CoA + Acetyl-CoA (R05506, EC 2.3.1.16). Catalysed by acetyl-CoA acyltransferase: GBA65_06275, GBA65_15845.
- Phenylpropanoate <=> cis-3-(Carboxy-ethyl)-3,5-cyclo-hexadiene-1,2-diol. Phenylpropanoate + Oxygen + NADH + H+ <=> cis-3-(Carboxy-ethyl)-3,5-cyclo-hexadiene-1,2-diol + NAD+ (R06782, EC 1.14.12.19). Catalysed by 3-phenylpropionate/trans-cinnamate dioxygenase ferredoxin reductase component: GBA65_11160; 3-phenylpropionate/trans-cinnamate dioxygenase ferredoxin component: GBA65_00435.
- 4-Chlorophenol <=> 4-Chlorocatechol. 4-Chlorophenol + Oxygen + NADPH + H+ <=> 4-Chlorocatechol + NADP+ + H2O (R05441, EC 1.14.13.20). Catalysed by 2,4-dichlorophenol 6-monooxygenase: GBA65_09710.
- 4-Chlorocatechol <=> 5-Chloro-2-hydroxymuconic semialdehyde. 4-Chlorocatechol + Oxygen <=> 5-Chloro-2-hydroxymuconic semialdehyde (R05406, EC 1.13.11.2). Catalysed by catechol 2,3-dioxygenase: GBA65_17515; catechol 2,3-dioxygenase: GBA65_11245, GBA65_15350.
- 2-Carboxybenzaldehyde <=> Phthalate. 2-Carboxybenzaldehyde + NAD+ + H2O <=> Phthalate + NADH + H+ (R05643, EC 1.2.1.78). Catalysed by 2-formylbenzoate dehydrogenase: GBA65_17430.
- 1-Hydroxymethylnaphthalene <=> 1-Naphthaldehyde. 1-Hydroxymethylnaphthalene + NAD+ <=> 1-Naphthaldehyde + NADH + H+ (R06917, EC 1.1.1.1). Catalysed by S-(hydroxymethyl)glutathione dehydrogenase / alcohol dehydrogenase: GBA65_06005; alcohol dehydrogenase, propanol-preferring: GBA65_07855.
- (2-Naphthyl)methanol <=> 2-Naphthaldehyde. (2-Naphthyl)methanol + NAD+ <=> 2-Naphthaldehyde + NADH + H+ (R06927, EC 1.1.1.1). Catalysed by S-(hydroxymethyl)glutathione dehydrogenase / alcohol dehydrogenase: GBA65_06005; alcohol dehydrogenase, propanol-preferring: GBA65_07855.
- Phenylacetonitrile <=> 2-Phenylacetamide. Phenylacetonitrile + H2O <=> 2-Phenylacetamide (R07854, EC 4.2.1.84). Catalysed by nitrile hydratase subunit alpha: nthA.
- 2-Phenylacetamide <=> Phenylacetic acid. 2-Phenylacetamide + H2O <=> Phenylacetic acid + Ammonia (R02540, EC 3.5.1.4). Catalysed by amidase: GBA65_08565, GBA65_09275.
- alpha-Oxo-benzeneacetic acid <=> Benzaldehyde. alpha-Oxo-benzeneacetic acid <=> Benzaldehyde + CO2 (R01764, EC 4.1.1.7). Catalysed by benzoylformate decarboxylase: GBA65_08540, GBA65_08835.
- Bromoxynil <=> 3,5-Dibromo-4-hydroxybenzamide. Bromoxynil + H2O <=> 3,5-Dibromo-4-hydroxybenzamide (R07780, EC 4.2.1.84). Catalysed by nitrile hydratase subunit alpha: nthA.
- Benzonitrile <=> Benzamide. Benzonitrile + H2O <=> Benzamide (R05596, EC 4.2.1.84). Catalysed by nitrile hydratase subunit alpha: nthA.
- Benzamide <=> Benzoate. Benzamide + H2O <=> Benzoate + Ammonia (R05590, EC 3.5.1.4). Catalysed by amidase: GBA65_08565, GBA65_09275.
- L-Fuconate <=> 2-Dehydro-3-deoxy-L-fuconate. L-Fuconate <=> 2-Dehydro-3-deoxy-L-fuconate + H2O (R03688, EC 4.2.1.68). Catalysed by L-fuconate dehydratase: GBA65_14720.
- 5,5'-Dehydrodivanillate <=> 2,2',3-Trihydroxy-3'-methoxy-5,5'-dicarboxybiphenyl. 5,5'-Dehydrodivanillate + Oxygen + NADPH + H+ <=> 2,2',3-Trihydroxy-3'-methoxy-5,5'-dicarboxybiphenyl + NADP+ + H2O + Formaldehyde (R09275). Catalysed by 5,5'-dehydrodivanillate O-demethylase oxygenase subunit: GBA65_17510.
- Methanesulfonic acid <=> Sulfite. Methanesulfonic acid + Reduced FMN + Oxygen <=> FMN + Sulfite + H2O + Formaldehyde (R10206, EC 1.14.14.34, 1.14.14.5). Catalysed by FMN reductase: GBA65_13050.
- 3,24-Dioxocholest-4-en-26-oyl-CoA <=> 3-Oxochol-4-en-24-oyl-CoA. 3,24-Dioxocholest-4-en-26-oyl-CoA + CoA <=> 3-Oxochol-4-en-24-oyl-CoA + Propanoyl-CoA (R13467, EC 2.3.1.16). Catalysed by acetyl-CoA acyltransferase: GBA65_06275, GBA65_15845.
- 3,22-Dioxochol-4-en-24-oyl-CoA <=> 3-Oxopregnene-20-carboxyl-CoA. 3,22-Dioxochol-4-en-24-oyl-CoA + CoA <=> 3-Oxopregnene-20-carboxyl-CoA + Acetyl-CoA (R13471, EC 2.3.1.16). Catalysed by acetyl-CoA acyltransferase: GBA65_06275, GBA65_15845.
- 3-[(3aS,4S,5R,7aS)-5-Hydroxy-7a-methyl-1-oxooctahydro-1H-inden-4-yl]-3-oxopropanoyl-CoA <=> (3aS,4S,5R,7aS)-5-Hydroxy-7a-methyl-1-oxooctahydro-1H-indene-4-carboxyl-CoA + Acetyl-CoA. 3-[(3aS,4S,5R,7aS)-5-Hydroxy-7a-methyl-1-oxooctahydro-1H-inden-4-yl]-3-oxopropanoyl-CoA + CoA <=> (3aS,4S,5R,7aS)-5-Hydroxy-7a-methyl-1-oxooctahydro-1H-indene-4-carboxyl-CoA + Acetyl-CoA (R13479, EC 2.3.1.16). Catalysed by acetyl-CoA acyltransferase: GBA65_06275, GBA65_15845.
- 9-Carboxy-6-methyl-3,7-dioxononanoyl-CoA <=> 7-Carboxy-4-methyl-5-oxoheptanoyl-CoA. 9-Carboxy-6-methyl-3,7-dioxononanoyl-CoA + CoA <=> 7-Carboxy-4-methyl-5-oxoheptanoyl-CoA + Acetyl-CoA (R13483, EC 2.3.1.16). Catalysed by acetyl-CoA acyltransferase: GBA65_06275, GBA65_15845.

Modules complete in this genome
- Pentose phosphate pathway (Pentose phosphate cycle) (M00004)
- Pentose phosphate pathway, oxidative phase, glucose-6P => ribulose-5P (M00006)
- Pentose phosphate pathway, non-oxidative phase, fructose-6P => ribose-5P (M00007)
- Assimilatory nitrate reduction, nitrate => ammonia (M00531)
- Catechol meta-cleavage, catechol => acetyl-CoA / 4-methylcatechol => propanoyl-CoA (M00569)
- CAM (Crassulacean acid metabolism), dark (M00168)
